Pentose phosphate pathway in Lactobacillus kefiranofaciens
Subsystem of Lactobacillus kefiranofaciens strain KR (Tjmoutinho/Lactobacillus), a genome-scale metabolic model of Lactobacillus kefiranofaciens. It holds 14 reactions and 12 genes.
The model file names no subsystems; reactions are grouped by the subsystem or pathway that their identifiers have in BiGG, VMH, KEGG or MetaCyc, so a group may be only a fragment of its pathway.

- ATP + D-Ribose ⇌ ADP + H+ + ribose-5-phosphate in the cytosol. ATP:D-ribose 5-phosphotransferase (EC 2.7.1.15), encoded by 267818_._6_._peg_._1668.
- ATP + ribose-5-phosphate ⇌ AMP + H+ + PRPP in the cytosol. ATP:D-ribose-5-phosphate diphosphotransferase (EC 2.7.6.1), encoded by 267818_._6_._peg_._1319 or 267818_._6_._peg_._226.
- Ribose 1-phosphate ⇌ ribose-5-phosphate in the cytosol. D-Ribose 1,5-phosphomutase (EC 5.4.2.2, 5.4.2.7), encoded by 267818_._6_._peg_._33.
- ATP + 2-keto-3-deoxygluconate ⇌ ADP + H+ + 2-Keto-3-deoxy-6-phosphogluconate in the cytosol. ATP:2-dehydro-3-deoxy-D-gluconate 6-phosphotransferase (EC 2.7.1.178, 2.7.1.45), encoded by 267818_._6_._peg_._25.
- ATP + Glycerate ⇌ ADP + H+ + 2-Phospho-D-glycerate in the cytosol. ATP:(R)-glycerate 2-phosphotransferase (EC 2.7.1.-, 2.7.1.165, 2.7.1.31), encoded by 267818_._6_._peg_._1400.
- ADP + H+ + deoxyribose-5-phosphate ⇌ ATP + Thyminose in the cytosol. Deoxyribokinase (EC 2.7.1.15), encoded by 267818_._6_._peg_._1668.
- ATP + GLCN ⇌ ADP + H+ + 6-Phospho-D-gluconate in the cytosol. ATP:D-Gluconate 6-phosphotransferase (EC 2.7.1.12), encoded by 267818_._6_._peg_._669 or 267818_._6_._peg_._669.
- NADP + 6-Phospho-D-gluconate → NADPH + CO2 + D-Ribulose5-phosphate in the cytosol. 6-Phospho-D-gluconate:NADP+ 2-oxidoreductase (decarboxylating) (EC 1.1.1.351, 1.1.1.44), encoded by 267818_._6_._peg_._376.
- D-Ribulose5-phosphate ⇌ D-Xylulose5-phosphate in the cytosol. D-Ribulose-5-phosphate 3-epimerase (EC 5.1.3.1), encoded by 267818_._6_._peg_._2108.
- Phosphate + D-Xylulose5-phosphate → H2O + Glyceraldehyde3-phosphate + Acetylphosphate in the cytosol. D-Xylulose 5-phosphate D-glyceraldehyde-3-phosphate-lyase (adding phosphate; acetyl-phosphate-forming) (EC 4.1.2.22, 4.1.2.9), encoded by 267818_._6_._peg_._1678.
- Glyceraldehyde3-phosphate + Sedoheptulose7-phosphate → ribose-5-phosphate + D-Xylulose5-phosphate in the cytosol. Sedoheptulose-7-phosphate:D-glyceraldehyde-3-phosphate glycolaldehyde transferase (EC 2.2.1.1), no gene assigned.
- D-Ribulose5-phosphate → ribose-5-phosphate in the cytosol. D-ribose-5-phosphate aldose-ketose-isomerase (EC 5.3.1.6), no gene assigned.
- NADP + beta-D-Glucose 6-phosphate ⇌ NADPH + H+ + 6-phospho-D-glucono-1-5-lactone in the cytosol. beta-D-Glucose-6-phosphate:NADP+ 1-oxoreductase (EC 1.1.1.49), encoded by 267818_._6_._peg_._597.
- H2O + 6-phospho-D-glucono-1-5-lactone → H+ + 6-Phospho-D-gluconate in the cytosol. 6-Phospho-D-glucono-1,5-lactone lactonohydrolase (EC 3.1.1.31), encoded by 267818_._6_._peg_._1726.

Genes: 267818_._6_._peg_._1668, 267818_._6_._peg_._25, 267818_._6_._peg_._2108, 267818_._6_._peg_._1400, 267818_._6_._peg_._1726, 267818_._6_._peg_._1319, 267818_._6_._peg_._226, 267818_._6_._peg_._376, 267818_._6_._peg_._1678, 267818_._6_._peg_._669, 267818_._6_._peg_._597, 267818_._6_._peg_._33